Exchange and demand reactions in Ruminococcus torques ATCC 27756
Subsystem of EMBL GEMs Ruminococcus torques ATCC 27756, a genome-scale metabolic model of Ruminococcus torques ATCC 27756. It holds 107 reactions.

Boundary reactions, extracellular space, both ways: (S)-Propane-1,2-diol; D-Glucose; H2O; H+; 2 Hydroxymethyl phenol; 2-Phosphoglycolate; 4-Aminobenzoate; L-Alanine; Chloride; Dextrin; L-Arabinose; Alpha-L-Arabinan (3 subunits); Acetaldehyde; N-Acetyl-D-glucosamine; Choline; Phosphate; Riboflavin; Ammonium; L-Malate; D-Alanyl-D-alanine; D-Alanine; L-Arginine; Cys-Gly; Maltotriose; D Arabinose; Fe3+; Arbutin; L-Lysine; Ornithine; L-Aspartate; Potassium; L-Proline; Cellobiose; Methanol; Alpha Methyl D glucoside; Beta Methylglucoside; Benzoate; Calcium; 1,5-Diaminopentane; Citrate; Magnesium; Mn2+; Co2+; Zinc; Succinate; CO2; Carbon monoxide; Cu2+; O2; L-Glutamate; Cytidine; Deoxycytidine; 2-Dehydro-3-deoxy-D-gluconate; Fe2+; Enterochelin; D-Fructose; Fumarate; Glycerophosphoglycerol; D-Galactose; Galactitol; Glycine betaine; Glycolate; Hydrogen sulfide; 4-Hydroxyphenylacetate; Hydroquinone; Indole 3 acetaldehyde; Lactose; L-alanine-L-glutamate; L-Lactate; D-Mannose 1-phosphate; Two linked disacharide pentapeptide murein units (uncrosslinked, middle of chain); Two disacharide linked murein units, pentapeptide crosslinked tetrapeptide (A2pm->D-ala) (middle of chain); Two disacharide linked murein units, pentapeptide corsslinked tripeptide (A2pm->A2pm) (middle of chain); Three linked disacharide pentapeptide murein units (uncrosslinked, middle of chain); Three disacharide linked murein units (pentapeptide crosslinked tetrapeptide (A2pm->D-ala) tetrapeptide corsslinked tetrapeptide (A2pm->D-ala)) (middle of chain); Two disacharide linked murein units, tetrapeptide corsslinked tetrapeptide (A2pm->D-ala) (middle of chain); Three disacharide linked murein units (tetrapeptide crosslinked tetrapeptide (A2pm->D-ala) & tetrapeptide corsslinked tetrapeptide (A2pm->D-ala)) (middle of chain); Two linked disacharide pentapeptide and tetrapeptide murein units (uncrosslinked, middle of chain); Two linked disacharide tetrapeptide murein units (uncrosslinked, middle of chain); Two linked disacharide tetrapeptide and tripeptide murein units (uncrosslinked, middle of chain); Two linked disacharide pentapeptide and tripeptide murein units (uncrosslinked, middle of chain); Melibiose; Molybdate; Undecaprenyl-diphospho-N-acetylmuramoyl-(N-acetylglucosamine)-L-ala-D-glu-meso-2,6-diaminopimeloyl-D-ala-D-ala; Undecaprenyl diphosphate; Nicotinate; Nitrite; Undecaprenyl diphosphate galactose-rhamnose-mannose-abequose-acetyl; Phenylacetic acid; Phthiocerol dimycocerosate A (Mtb); Propionate (n-C3:0); Psicoselysine; Putrescine; Urea; Salmochelin-S4-Fe-III; Salmochelin-S4; Salicin; D-Sorbitol; Sulfur; Sucrose; Undecaprenyl phosphate; Uracil; Xanthine.
Boundary reactions, cytosol, leaves the system: 4-Hydroxy-benzyl alcohol; 5'-deoxyribose; Molybdate; Siroheme.